MetaCyc:sucrose biosynthesis II in an organism or community that the file does not name
Subsystem of Model Exported from COBRA Toolbox (emilpaulitz/PCM), a genome-scale metabolic model of an organism or community that the file does not name. It holds 6 reactions and 3 genes.

1. alpha-D-Glucose 6-phosphate ketol-isomerase (R02740), EC 5.3.1.9
   alpha-D-Glucose 6-phosphate <-> D-Fructose 6-phosphate  (chloroplast)
   Genes: ATN13_4G31630
   Rhea 11816, 11817; KEGG R02740; MetaNetX MNXR197739

2. UDP-glucose:D-fructose-6-phosphate 2-alpha-D-glucosyltransferase (R00766), EC 2.4.1.14
   UDP-Glucose + D-Fructose 6-phosphate -> Uridine diphosphate + H+, proton + Sucrose 6'-phosphate  (chloroplast)
   Rhea 22172, 22173; KEGG R00766; MetaNetX MNXR152236
   Note: Evidence and GPR from Uniprot or BRENDA

3. alpha-D-glucose 1,6-phosphomutase (R08639), EC 5.4.2.2
   2 H+, proton + Glucose 1-phosphate <-> D-Glucose 6-phosphate  (chloroplast)
   Genes: ATN13_5G50950
   KEGG R08639; MetaNetX MNXR145962

4. UDPG pyrophosphorylase (UGPase_h), EC 2.7.7.9
   Uridine triphosphate + H+, proton + Glucose 1-phosphate <-> Diphosphate, Pyrophosphate + UDP-Glucose  (chloroplast)
   Genes: ATN13_3G51560
   Rhea 19889, 19890; KEGG R00289; MetaNetX MNXR152166

5. sucrose-6F-phosphate phosphohydrolase (R00805), EC 3.1.3.24
   H2O, water + Sucrose 6'-phosphate -> Orthophosphate + 2 H+, proton + Sucrose  (chloroplast)
   Rhea 19289, 19290; KEGG R00805; MetaNetX MNXR146446
   Note: Evidence and GPR from Uniprot or BRENDA

6. Phosphoglucomutase (PGM_h), EC 5.4.2.2
   beta-D-glucose 6-phosphate <-> Glucose 1-phosphate  (chloroplast)
   Genes: ATN13_5G50950
   KEGG R08639; MetaNetX MNXR145962

Genes: ATN13_4G31630, ATN13_5G50950, ATN13_3G51560